EMBL GEMs Mycoplasma hominis ATCC 23114: Fatty Acid Metabolism
Organism: Mycoplasma hominis ATCC 23114
3 reactions.
The model file names no subsystems; reactions are grouped by the subsystem or pathway that their identifiers have in BiGG, VMH, KEGG or MetaCyc, so a group may be only a fragment of its pathway.

- ATP + 9 CoA + 7 FAD + 8 H2O + 8 NAD+ + Octadecenoate (n-C18:1) → 9 Acetyl-CoA + AMP + 7 FADH2 + 8 H+ + 8 NADH + Diphosphate in the cytosol. FAO10, no gene assigned.
- ATP + 8 CoA + 6 FAD + 7 H2O + Hexadecenoate (n-C16:1) + 7 NAD+ → 8 Acetyl-CoA + AMP + 6 FADH2 + 7 H+ + 7 NADH + Diphosphate in the cytosol. FAO11, no gene assigned.
- ATP + 9 CoA + 8 FAD + 8 H2O + 8 NAD+ + Octadecanoate (n-C18:0) → 9 Acetyl-CoA + AMP + 8 FADH2 + 8 H+ + 8 NADH + Diphosphate in the cytosol. Fatty acid oxidation (octadecanoate), no gene assigned.